One subsystem of 164 (SBRG/bigg_models), a genome-scale metabolic model of an organism or community that the file does not name: 216 reactions and 171 genes (part 2 of 2).

104. Sirohydrochlorin cobaltochelatase, EC 4.99.1.3
   dihydrosirohydrochlorin + Co2+ -> 2 H+ + Cobalt-precorrin-2  (cytosol)
   Genes: SFxv_3698

105. Uroporphyrinogen decarboxylase (uroporphyrinogen III), EC 4.1.1.37
   4 H+ + Uroporphyrinogen III -> 4 CO2 + Coproporphyrinogen III  (cytosol)

106. Coproporphyrinogen oxidase (O2 required), EC 1.3.3.3
   2 H+ + O2 + Coproporphyrinogen III -> 2 H2O + 2 CO2 + Protoporphyrinogen IX  (cytosol)
   Genes: SFxv_2740

107. Protoporphyrinogen oxidase (aerobic), EC 1.3.3.4
   1.5 O2 + Protoporphyrinogen IX -> 3 H2O + Protoporphyrin  (cytosol)
   Genes: SFxv_4279

108. Protoporphyrinogen oxidase (anaerobic), EC 1.3.3.4
   Protoporphyrinogen IX + 3 Fumarate -> Protoporphyrin + 3 Succinate  (cytosol)
   Genes: SFxv_4279

109. Oxygen Independent coproporphyrinogen-III oxidase, EC 1.3.98.3, 1.3.99.22
   Coproporphyrinogen III + 2 S-Adenosyl-L-methionine -> Protoporphyrinogen IX + 2 L-Methionine + 2 CO2 + 2 5'-Deoxyadenosine  (cytosol)
   Genes: SFxv_4293

110. O-Phospho-4-hydroxy-L-threonine:2-oxoglutarate aminotransferase, EC 2.6.1.52
   L-Glutamate + 2-Oxo-3-hydroxy-4-phosphobutanoate <-> O-Phospho-4-hydroxy-L-threonine + 2-Oxoglutarate  (cytosol)
   Genes: SFxv_0977

111. 2-succinyl-5-enolpyruvyl-6-hydroxy-3-cyclohexene-1-carboxylate synthase, EC 2.2.1.9
   H+ + 2-Oxoglutarate + Isochorismate -> CO2 + 2-succinyl-5-enolpyruvyl-6-hydroxy-3-cyclohexene-1-carboxylate  (cytosol)
   Genes: SFxv_2587

112. 2-succinyl-6-hydroxy-2,4-cyclohexadiene 1-carboxylate synthase, EC 4.2.99.20
   2-succinyl-5-enolpyruvyl-6-hydroxy-3-cyclohexene-1-carboxylate -> 2-Succinyl-6-hydroxy-2,4-cyclohexadiene-1-carboxylate + Pyruvate  (cytosol)
   Genes: SFxv_2586

113. O-succinylbenzoate-CoA synthase, EC 4.2.1.113
   2-Succinyl-6-hydroxy-2,4-cyclohexadiene-1-carboxylate -> H2O + o-Succinylbenzoate  (cytosol)
   Genes: SFxv_2584

114. O-succinylbenzoate-CoA ligase, EC 6.2.1.26
   ATP + o-Succinylbenzoate + CoA -> O-Succinylbenzoyl-CoA + AMP + Diphosphate  (cytosol)
   Genes: SFxv_2583

115. 1,4-dihydroxy-2-napthoyl-CoA synthase
   H+ + O-Succinylbenzoyl-CoA -> H2O + 1,4-dihydroxy-2-napthoyl-CoA  (cytosol)
   Genes: SFxv_2585

116. 1,4-dihydroxy-2-napthoyl-CoA thioesterase
   H2O + 1,4-dihydroxy-2-napthoyl-CoA -> H+ + 1,4-Dihydroxy-2-naphthoate + CoA  (cytosol)
   Genes: SFxv_0617

117. Naphthoate synthase, EC 4.1.3.36
   O-Succinylbenzoyl-CoA -> CoA + 1,4-Dihydroxy-2-naphthoate  (cytosol)
   Genes: SFxv_2585

118. 4-Hydroxy-L-threonine synthase, EC 4.2.3, 4.2.3.1
   H2O + O-Phospho-4-hydroxy-L-threonine -> Phosphate + 4-Hydroxy-L-threonine  (cytosol)
   Genes: SFxv_0003

119. 4-Hydroxy-L-threonine kinase, EC 2.7.1
   ATP + 4-Hydroxy-L-threonine -> H+ + ADP + O-Phospho-4-hydroxy-L-threonine  (cytosol)
   Genes: SFxv_0002

120. 4-amino-2-methyl-5-phosphomethylpyrimidine synthetase
   NAD+ + 5-amino-1-(5-phospho-D-ribosyl)imidazole + H2O -> 3 H+ + 4-Amino-2-methyl-5-phosphomethylpyrimidine + NADH + 2 Formate  (cytosol)
   Genes: SFxv_4433

121. Phosphomethylpyrimidine kinase, EC 2.7.4.7
   4-Amino-2-methyl-5-phosphomethylpyrimidine + ATP -> ADP + 2-Methyl-4-amino-5-hydroxymethylpyrimidine diphosphate  (cytosol)
   Genes: SFxv_2393

122. 2-Methyl-4-amino-5-hydroxymethylpyrimidine diphosphatase
   2-Methyl-4-amino-5-hydroxymethylpyrimidine diphosphate + H2O -> H+ + 4-Amino-2-methyl-5-phosphomethylpyrimidine + Phosphate  (cytosol)
   Genes: SFxv_0434 or SFxv_1314

123. Aspartate 1-decarboxylase, EC 4.1.1.11, 4.1.1.15
   L-Aspartate + H+ -> CO2 + beta-Alanine  (cytosol)
   Genes: SFxv_0135

124. Pantothenate synthase, EC 6.3.2.1
   ATP + (R)-Pantoate + beta-Alanine -> (R)-Pantothenate + H+ + AMP + Diphosphate  (cytosol)
   Genes: SFxv_0137

125. Pantothenate kinase, EC 2.7.1.33
   (R)-Pantothenate + ATP -> H+ + ADP + D-4'-Phosphopantothenate  (cytosol)
   Genes: SFxv_4418

126. Phosphopantothenate-cysteine ligase, EC 6.3.2.5
   L-Cysteine + CTP + D-4'-Phosphopantothenate -> H+ + N-((R)-4-Phosphopantothenoyl)-L-cysteine + Diphosphate + CMP  (cytosol)
   Genes: SFxv_4007

127. Phosphopantothenoylcysteine decarboxylase, EC 4.1.1.36
   N-((R)-4-Phosphopantothenoyl)-L-cysteine + H+ -> CO2 + Pantetheine 4'-phosphate  (cytosol)
   Genes: SFxv_4007

128. Pantetheine-phosphate adenylyltransferase, EC 2.7.7.3
   ATP + H+ + Pantetheine 4'-phosphate -> Dephospho-CoA + Diphosphate  (cytosol)
   Genes: SFxv_4002

129. Dephospho-CoA kinase, EC 2.7.1.24
   Dephospho-CoA + ATP -> H+ + ADP + CoA  (cytosol)
   Genes: SFxv_0105

130. Triphosphoribosyl-dephospho-CoA synthase, EC 2.4.2.52
   ATP + Dephospho-CoA -> 2'-(5''-triphosphoribosyl)-3'-dephospho-CoA + Adenine  (cytosol)
   Genes: SFxv_0586

131. Cobinamide adenyltransferase, EC 2.5.1.17
   H+ + ATP + Cobinamide <-> Inorganic triphosphate + Adenosyl cobinamide  (cytosol)
   Genes: SFxv_1443

132. Adenosyl cobinamide kinase, EC 2.7.1.156
   Adenosyl cobinamide + ATP -> H+ + ADP + Adenosyl cobinamide phosphate  (cytosol)
   Genes: SFxv_2295

133. Adenosyl cobinamide phosphate guanyltransferase, EC 2.7.7.62
   H+ + Adenosyl cobinamide phosphate + GTP -> Diphosphate + Adenosine-GDP-cobinamide  (cytosol)
   Genes: SFxv_2295

134. Adenosylcobalamin 5'-phosphate synthase, EC 2.7.8.26
   Adenosine-GDP-cobinamide + N1-(alpha-D-ribosyl)-5,6-dimethylbenzimidazole -> H+ + Adenosylcobalamin + GMP  (cytosol)
   Genes: SFxv_2294

135. Cob(I)alamin adenosyltransferase, EC 2.5.1.17
   H+ + ATP + Cob(I)alamin <-> Inorganic triphosphate + Adenosylcobalamin  (cytosol)
   Genes: SFxv_1443

136. Adenosylcobalamin phosphate synthase
   N1-(5-Phospho-alpha-D-ribosyl)-5,6-dimethylbenzimidazole + Adenosine-GDP-cobinamide -> H+ + Adenosylcobalamin-phosphate + GMP  (cytosol)
   Genes: SFxv_2294

137. Adenosylcobalamin phosphate phosphatase
   H2O [periplasm] + Adenosylcobalamin-phosphate [cytosol] -> Phosphate [periplasm] + Adenosylcobalamin [cytosol]
   Genes: SFxv_0710

138. Chorismate pyruvate lyase, EC 4.1.3.40
   chorismate -> 4-Hydroxybenzoate + Pyruvate  (cytosol)
   Genes: SFxv_4542

139. 6-carboxy-5,6,7,8-tetrahydropterin synthase, EC 4.1.2.50
   H2O + 2-Amino-4-hydroxy-6-(erythro-1,2,3-trihydroxypropyl)dihydropteridine triphosphate -> H+ + Inorganic triphosphate + Acetaldehyde + 6-carboxy-5,6,7,8-tetrahydropterin  (cytosol)
   Genes: SFxv_3050

140. 7-deaza-7-carboxyguanine synthase, EC 4.3.99.3
   H+ + 6-carboxy-5,6,7,8-tetrahydropterin -> 7-deaza-7-carboxyguanine + Ammonium  (cytosol)

141. 7-cyano-7-carbaguanine synthase, EC 6.3.4.20
   7-deaza-7-carboxyguanine + ATP + Ammonium -> 7-cyano-7-carbaguanine + H2O + H+ + Phosphate + ADP  (cytosol)
   Genes: SFxv_0432

142. 7-cyano-7-deazaguanine reductase, EC 1.7.1.13
   3 H+ + 7-cyano-7-carbaguanine + 2 NADPH -> 7-aminomethyl-7-deazaguanine + 2 NADP+  (cytosol)
   Genes: SFxv_3079

143. Cyclic pyranopterin monophosphate synthase, EC 4.1.99.18
   H2O + GTP -> Diphosphate + cyclic pyranopterin monophosphate  (cytosol)
   Genes: SFxv_0797 and SFxv_0799

144. 3,4-Dihydroxy-2-butanone-4-phosphate synthase, EC 4.1.99.12
   D-Ribulose 5-phosphate -> H+ + Formate + 3,4-dihydroxy-2-butanone 4-phosphate  (cytosol)
   Genes: SFxv_3382

145. Riboflavin synthase, EC 2.5.1.78, 2.5.1.9
   3,4-dihydroxy-2-butanone 4-phosphate + 4-(1-D-Ribitylamino)-5-aminouracil -> 2 H2O + 6,7-Dimethyl-8-(1-D-ribityl)lumazine + Phosphate  (cytosol)
   Genes: SFxv_1898

146. Riboflavin synthase, EC 2.5.1.9
   2 6,7-Dimethyl-8-(1-D-ribityl)lumazine -> Riboflavin + 4-(1-D-Ribitylamino)-5-aminouracil  (cytosol)
   Genes: SFxv_0392

147. Flavin reductase, EC 1.5.1.30, 1.5.1.41
   Riboflavin + H+ + NADPH -> Reduced riboflavin + NADP+  (cytosol)
   Genes: SFxv_4273 or (SFxv_3048 and SFxv_3049)

148. Flavin reductase (NAD), EC 1.5.1.36, 1.5.1.41
   H+ + Riboflavin + NADH -> NAD+ + Reduced riboflavin  (cytosol)
   Genes: SFxv_4273

149. Riboflavin kinase, EC 2.7.1.26
   ATP + Riboflavin -> H+ + ADP + FMN  (cytosol)
   Genes: SFxv_0023

150. FMN adenylyltransferase, EC 2.7.7.2
   H+ + ATP + FMN -> Diphosphate + FAD  (cytosol)
   Genes: SFxv_0023

151. FMN reductase, EC 1.5.1.-, 1.5.1.36, 1.5.1.39
   H+ + FMN + NADH -> NAD+ + Reduced FMN  (cytosol)
   Genes: SFxv_1014 or SFxv_4273

152. FMN reductase, EC 1.5.1.-, 1.5.1.38, 1.5.1.39
   H+ + FMN + NADPH -> NADP+ + Reduced FMN  (cytosol)
   Genes: SFxv_4273 or SFxv_1014 or (SFxv_3048 and SFxv_3049)

153. 2,3-dihydroxybenzoylserine hydrolase
   2,3-dihydroxybenzoylserine + H2O -> 2,3-Dihydroxybenzoate + L-Serine  (cytosol)

154. 2,3-dihydro-2,3-dihydroxybenzoate dehydrogenase, EC 1.3.1.28
   NAD+ + 2,3-Dihydro-2,3-dihydroxybenzoate <-> H+ + NADH + 2,3-Dihydroxybenzoate  (cytosol)
   Genes: SFxv_0563

155. 2,3-dihydroxybenzoate adenylate synthase, EC 2.7.7.58
   H+ + ATP + 2,3-Dihydroxybenzoate -> Diphosphate + (2,3-Dihydroxybenzoyl)adenylate  (cytosol)
   Genes: SFxv_0561

156. Enterochelin synthase
   3 L-seryl-AMP + 3 (2,3-Dihydroxybenzoyl)adenylate -> 9 H+ + 6 AMP + Enterochelin  (cytosol)
   Genes: SFxv_0547

157. (L-seryl)adenylate synthase
   H+ + L-Serine + ATP <-> L-seryl-AMP + Diphosphate  (cytosol)
   Genes: SFxv_0552

158. Dihydroneopterin triphosphate 2'-epimerase, EC 5.1.99.
   2-Amino-4-hydroxy-6-(erythro-1,2,3-trihydroxypropyl)dihydropteridine triphosphate <-> dihydromonapterin-triphosphate  (cytosol)
   Genes: SFxv_2624

159. Dihydroneopterin triphosphate pyrophosphatase, EC 3.6.1.67
   H2O + 2-Amino-4-hydroxy-6-(erythro-1,2,3-trihydroxypropyl)dihydropteridine triphosphate -> H+ + Diphosphate + Dihydroneopterin monophosphate  (cytosol)
   Genes: SFxv_0101 or SFxv_2099

160. Dihydroneopterin monophosphate dephosphorylase, EC 3.6.1, 3.6.1.-
   Dihydroneopterin monophosphate + H2O -> Dihydroneopterin + Phosphate  (cytosol)

161. Dihydroneopterin aldolase reversible, EC 4.1.2.25
   Dihydroneopterin <-> Glycolaldehyde + 6-hydroxymethyl dihydropterin  (cytosol)
   Genes: SFxv_3403

162. 6-hydroxymethyl-dihydropterin pyrophosphokinase, EC 2.7.6.3
   ATP + 6-hydroxymethyl dihydropterin -> H+ + 6-hydroxymethyl-dihydropterin pyrophosphate + AMP  (cytosol)
   Genes: SFxv_0141

163. Dihydroneopterin epimerase
   Dihydroneopterin <-> Dihydromonapterin  (cytosol)
   Genes: SFxv_3403

164. Dihydromonapterin reductase
   H+ + NADPH + Dihydromonapterin -> Tetrahydromonapterin + NADP+  (cytosol)
   Genes: SFxv_1823

165. 1-Deoxy-D-xylulose kinase, EC 2.7.1
   1-deoxy-D-xylulose + ATP -> H+ + ADP + 1-deoxy-D-xylulose 5-phosphate  (cytosol)
   Genes: SFxv_3932

166. Erythrose 4-phosphate dehydrogenase, EC 1.2.1.72
   NAD+ + H2O + D-Erythrose 4-phosphate <-> 2 H+ + 4-Phospho-D-erythronate + NADH  (cytosol)
   Genes: SFxv_3191 or SFxv_1630

167. Erythronate 4-phosphate (4per) dehydrogenase, EC 1.1.1.290
   NAD+ + 4-Phospho-D-erythronate <-> H+ + 2-Oxo-3-hydroxy-4-phosphobutanoate + NADH  (cytosol)
   Genes: SFxv_2641

168. FAD reductase, EC 1.5.1.36, 1.5.1.37, 1.5.1.45
   H+ + FAD + NADH -> NAD+ + FADH2  (cytosol)
   Genes: SFxv_4273

169. FAD reductase, EC 1.5.1.30, 1.5.1.45
   FAD + NADPH + H+ -> FADH2 + NADP+  (cytosol)
   Genes: SFxv_3048 and SFxv_3049

170. GDP diphosphokinase, EC 2.7.6.5
   ATP + GDP -> H+ + AMP + Guanosine 3',5'-bis(diphosphate)  (cytosol)
   Genes: SFxv_3068 or SFxv_4018

171. Guanosine-3',5'-bis(diphosphate) 3'-diphosphatase, EC 3.1.7.2
   H2O + Guanosine 3',5'-bis(diphosphate) -> Diphosphate + GDP  (cytosol)
   Genes: SFxv_4018

172. Glutathione hydralase (periplasmic), EC 3.4.19, 3.4.19.13
   Reduced glutathione + H2O -> Cys-Gly + L-Glutamate  (periplasm)
   Genes: SFxv_3781

173. GTP cyclohydrolase II (25drapp), EC 3.5.4.25
   3 H2O + GTP -> 2 H+ + Diphosphate + 2,5-Diamino-6-(ribosylamino)-4-(3H)-pyrimidinone 5'-phosphate + Formate  (cytosol)
   Genes: SFxv_1452

174. Diaminohydroxyphosphoribosylaminopryrimidine deaminase (25drapp), EC 3.5.4.26
   H2O + H+ + 2,5-Diamino-6-(ribosylamino)-4-(3H)-pyrimidinone 5'-phosphate -> Ammonium + 5-Amino-6-(5'-phosphoribosylamino)uracil  (cytosol)
   Genes: SFxv_0391

175. 5-amino-6-(5-phosphoribosylamino)uracil reductase, EC 1.1.1.193
   H+ + 5-Amino-6-(5'-phosphoribosylamino)uracil + NADPH -> NADP+ + 5-Amino-6-(5'-phosphoribitylamino)uracil  (cytosol)
   Genes: SFxv_0391

176. Pyrimidine phosphatase, EC 3.1.3.-, 3.1.3.104
   H2O + 5-Amino-6-(5'-phosphoribitylamino)uracil -> 4-(1-D-Ribitylamino)-5-aminouracil + Phosphate  (cytosol)

177. GTP diphosphokinase, EC 2.7.6.5
   ATP + GTP -> Guanosine 3'-diphosphate 5'-triphosphate + H+ + AMP  (cytosol)
   Genes: SFxv_3068

178. Guanosine 3'-diphosphate 5'-triphosphate 3'-diphosphatase, EC 3.1.7.2
   H2O + Guanosine 3'-diphosphate 5'-triphosphate -> Diphosphate + GTP  (cytosol)
   Genes: SFxv_4018

179. Guanosine-5'-triphosphate,3'-diphosphate diphosphatase, EC 3.6.1.11, 3.6.1.40
   Guanosine 3'-diphosphate 5'-triphosphate + H2O -> H+ + Guanosine 3',5'-bis(diphosphate) + Phosphate  (cytosol)
   Genes: SFxv_4198

180. Hydroxyethylthiazole kinase, EC 2.7.1.50
   4-Methyl-5-(2-hydroxyethyl)-thiazole + ATP -> ADP + H+ + 4-Methyl-5-(2-phosphoethyl)-thiazole  (cytosol)
   Genes: SFxv_2394

181. Hydroxymethylpyrimidine kinase (ATP), EC 2.7.1.49
   ATP + 4-Amino-5-hydroxymethyl-2-methylpyrimidine -> H+ + 4-Amino-2-methyl-5-phosphomethylpyrimidine + ADP  (cytosol)
   Genes: SFxv_2393 or SFxv_2722

182. Isochorismate synthase, EC 5.4.4.2
   chorismate <-> Isochorismate  (cytosol)
   Genes: SFxv_2588

183. Isochorismatase, EC 3.3.2.1
   H2O + Isochorismate -> 2,3-Dihydro-2,3-dihydroxybenzoate + Pyruvate  (cytosol)
   Genes: SFxv_0562

184. Lipoyl(octanoyl) transferase
   Octanoyl-ACP (n-C8:0ACP) + H+ -> acyl carrier protein + octanoate (protein bound)  (cytosol)
   Genes: SFxv_0718

185. Malonyl-CoA methyltransferase
   S-Adenosyl-L-methionine + Malonyl-CoA -> S-Adenosyl-L-homocysteine + malonyl-CoA methyl ester  (cytosol)
   Genes: SFxv_0792

186. 3-Oxo-glutaryl-[ACP] methyl ester synthase
   Malonyl-[acyl-carrier protein] + H+ + malonyl-CoA methyl ester -> CO2 + 3-Oxo-glutaryl-[acyl-carrier protein] methyl ester + CoA  (cytosol)
   Genes: SFxv_1247

187. 3-Oxo-glutaryl-[ACP] methyl ester reductase
   H+ + 3-Oxo-glutaryl-[acyl-carrier protein] methyl ester + NADPH -> NADP+ + 3-Hydroxyglutaryl-[acyl-carrier protein] methyl ester  (cytosol)
   Genes: SFxv_1249

188. 3-Oxo-glutaryl-[ACP] methyl ester dehydratase, EC 4.2.1.59
   3-Hydroxyglutaryl-[acyl-carrier protein] methyl ester -> H2O + Enoylglutaryl-[acyl-carrier protein] methyl ester  (cytosol)
   Genes: SFxv_0180

189. Enoylglutaryl-[ACP] methyl ester reductase, EC 1.3.1.10
   Enoylglutaryl-[acyl-carrier protein] methyl ester + H+ + NADPH -> Glutaryl-[acyl-carrier protein] methyl ester + NADP+  (cytosol)
   Genes: SFxv_1465

190. 3-Oxo-pimeloyl-[ACP] methyl ester synthase
   H+ + Malonyl-[acyl-carrier protein] + Glutaryl-[acyl-carrier protein] methyl ester -> 3-Oxo-pimeloyl-[acyl-carrier protein] methyl ester + CO2 + acyl carrier protein  (cytosol)
   Genes: SFxv_2644

191. 3-Oxo-pimeloyl-[ACP] methyl ester reductase
   H+ + 3-Oxo-pimeloyl-[acyl-carrier protein] methyl ester + NADPH -> NADP+ + 3-Hydroxypimeloyl-[acyl-carrier protein] methyl ester  (cytosol)
   Genes: SFxv_1249

192. 3-Oxo-pimeloyl-[ACP] methyl ester dehydratase, EC 4.2.1.59
   3-Hydroxypimeloyl-[acyl-carrier protein] methyl ester -> H2O + Enoylpimeloyl-[acyl-carrier protein] methyl ester  (cytosol)
   Genes: SFxv_0180

193. Enoylpimeloyl-[ACP] methyl ester reductase, EC 1.3.1.10
   H+ + NADPH + Enoylpimeloyl-[acyl-carrier protein] methyl ester -> Pimeloyl-[acyl-carrier protein] methyl ester + NADP+  (cytosol)
   Genes: SFxv_1465

194. Pimeloyl-[ACP] methyl ester esterase, EC 3.1.1.85
   Pimeloyl-[acyl-carrier protein] methyl ester + H2O -> Pimeloyl-[acyl-carrier protein] + Methanol  (cytosol)
   Genes: SFxv_3752

195. 3-methyl-2-oxobutanoate hydroxymethyltransferase, EC 2.1.2.11
   H2O + 5,10-Methylenetetrahydrofolate + 3-Methyl-2-oxobutanoate -> 5,6,7,8-Tetrahydrofolate + 2-Dehydropantoate  (cytosol)
   Genes: SFxv_0138

196. 2-dehydropantoate 2-reductase, EC 1.1.1.169
   2-Dehydropantoate + NADPH + H+ -> (R)-Pantoate + NADP+  (cytosol)
   Genes: SFxv_0403 or SFxv_4194

197. NAD diphosphatase, EC 3.6.1.22, 3.6.1.9
   NAD+ + H2O -> AMP + 2 H+ + NMN  (cytosol)
   Genes: SFxv_4435 or SFxv_2715

198. Nicotinamide-nucleotide adenylyltransferase, EC 2.7.7.1, 2.7.7.18
   ATP + H+ + NMN -> NAD+ + Diphosphate  (cytosol)
   Genes: SFxv_4815 or SFxv_0709

199. Nicotinamide-nucleotide amidase, EC 3.5.1.42
   H2O + NMN -> Ammonium + Nicotinate D-ribonucleotide  (cytosol)

200. Nicotinate-nucleotide dimethylbenzimidazole phosphoribosyltransferase, EC 2.4.2.21
   Nicotinate D-ribonucleotide + 5,6-Dimethylbenzimidazole -> N1-(5-Phospho-alpha-D-ribosyl)-5,6-dimethylbenzimidazole + H+ + Nicotinate  (cytosol)
   Genes: SFxv_2293

201. Alpha-ribazole 5-phosphate phosphatase, EC 3.1.3.73
   N1-(5-Phospho-alpha-D-ribosyl)-5,6-dimethylbenzimidazole + H2O -> N1-(alpha-D-ribosyl)-5,6-dimethylbenzimidazole + Phosphate  (cytosol)
   Genes: SFxv_0710

202. Nicotinic acid mononucleotide pyrophosphorylase, EC 6.3.4.21
   H2O + Nicotinate + 5-Phospho-alpha-D-ribose 1-diphosphate + ATP -> Nicotinate D-ribonucleotide + ADP + Phosphate + Diphosphate  (cytosol)
   Genes: SFxv_1003

203. NMN nucleosidase, EC 3.2.2.14
   H2O + NMN -> alpha-D-Ribose 5-phosphate + H+ + Nicotinamide  (cytosol)

204. Nicotinamidase, EC 3.5.1.19
   H2O + Nicotinamide -> Ammonium + Nicotinate  (cytosol)
   Genes: SFxv_1641

205. NAD kinase, EC 2.7.1.23
   NAD+ + ATP -> ADP + H+ + NADP+  (cytosol)
   Genes: SFxv_2933

206. NAD nucleosidase, EC 3.2.2.5, 3.2.2.6, 3.5.1.-
   NAD+ + H2O -> H+ + Nicotinamide + ADPribose  (cytosol)

207. NADP phosphatase, EC 3.1.3.-, 3.1.3.1, 3.1.3.2
   NADP+ + H2O -> NAD+ + Phosphate  (cytosol)

208. NAD synthase (nh3), EC 6.3.1.5, 6.3.5.1
   ATP + Deamino-NAD+ + Ammonium -> NAD+ + AMP + H+ + Diphosphate  (cytosol)
   Genes: SFxv_1676

209. Quinolinate synthase, EC 2.5.1.72
   Iminoaspartate + Dihydroxyacetone phosphate -> 2 H2O + Quinolinate + Phosphate  (cytosol)
   Genes: SFxv_0610

210. Nicotinate-nucleotide diphosphorylase (carboxylating), EC 2.4.2.19
   Quinolinate + 2 H+ + 5-Phospho-alpha-D-ribose 1-diphosphate -> Nicotinate D-ribonucleotide + Diphosphate + CO2  (cytosol)
   Genes: SFxv_0112

211. Thiamine kinase, EC 2.7.1.89
   ATP + Thiamin -> H+ + Thiamin monophosphate + ADP  (cytosol)
   Genes: SFxv_1263

212. Tyrosine lyase, EC 4.1.99.19
   L-Tyrosine + NADPH + S-Adenosyl-L-methionine -> H+ + 5'-Deoxyadenosine + NADP+ + p-Cresol + L-Methionine + dehydroglycine  (cytosol)
   Genes: SFxv_4430

213. Biotin sulfoxide reductase
   H+ + d-biotin d-sulfoxide + NADH -> NAD+ + H2O + Biotin  (cytosol)
   Genes: SFxv_3909

214. Nmn hydrolysis, EC 3.1.3.-, 3.1.3.5
   NMN + H2O -> N-Ribosylnicotinamide + Phosphate  (extracellular)
   Genes: SFxv_3050

215. Ribosylnicotinamide kinase, EC 2.7.1.22
   ATP + N-Ribosylnicotinamide -> H+ + NMN + ADP  (cytosol)
   Genes: SFxv_4815

216. Biotin sulfoxide reductase, EC 1.-.-.-
   H+ + NADPH + d-biotin d-sulfoxide -> H2O + NADP+ + Biotin  (cytosol)
   Genes: SFxv_3909

Subsystem: Cofactor and Prosthetic Group Biosynthesis